One subsystem of 936548.0 (lanl/friendlyNets), a genome-scale metabolic model of Actinomyces sp. ICM47: 12 reactions and 6 genes.
The model file names no subsystems; reactions are grouped by the subsystem or pathway that their identifiers have in BiGG, VMH, KEGG or MetaCyc, so a group may be only a fragment of its pathway.

- Dihydroneopterin <=> Glycolaldehyde + 6-hydroxymethyl dihydropterin in the cytosol. 2-amino-4-hydroxy-6-(D-erythro-1,2,3-trihydroxypropyl)-7,8-dihydropteridine glycolaldehyde-lyase (EC 4.1.2.25), encoded by EJG15152.1.
- ATP + 6-hydroxymethyl dihydropterin => AMP + H+ + 2-Amino-4-hydroxy-6-hydroxymethyl-7-8-dihydropteridinediphosphate in the cytosol. ATP:2-amino-4-hydroxy-6-hydroxymethyl-7,8-dihydropteridine 6'-pyrophosphotransferase (EC 2.7.6.3), encoded by EJG15152.1.
- ABEE + 2-Amino-4-hydroxy-6-hydroxymethyl-7-8-dihydropteridinediphosphate => PPi + H+ + Dihydropteroate in the cytosol. 2-amino-4-hydroxy-6-hydroxymethyl-7,8-dihydropteridine-diphosphate:4-aminobenzoate 2-amino-4-hydroxydihydropteridine-6-methenyltransferase (EC 2.5.1.15), encoded by EJG15150.1 or EJG15152.1.
- ABEE + 6-hydroxymethyl dihydropterin <=> H2O + Dihydropteroate in the cytosol. 2-amino-4-hydroxy-6-hydroxymethyl-7,8-dihydropteridine:4-aminobenzoate 2-amino-4-hydroxydihydropteridine-6-methenyltransferase (EC 2.5.1.15), encoded by EJG15150.1 or EJG15152.1.
- ATP + L-Glutamate + Dihydropteroate => ADP + Phosphate + H+ + Dihydrofolate in the cytosol. 7,8-dihydropteroate:L-glutamate ligase (ADP-forming) (EC 6.3.2.12, 6.3.2.17), encoded by EJG15296.1 and EJG15296.1.
- L-Glutamine + Chorismate <=> ADC + L-Glutamate in the cytosol. chorismate:L-glutamine aminotransferase (EC 2.6.1.85), encoded by EJG14105.1.
- ATP + L-Glutamate + Tetrahydrofolate => THF-L-glutamate + ADP + Phosphate + H+ in the cytosol. Tetrahydrofolate:L-glutamate gamma-ligase (ADP-forming) (EC 6.3.2.17), encoded by EJG15296.1.
- ADC => Pyruvate + H+ + ABEE in the cytosol. 4-amino-4-deoxychorismate pyruvate-lyase (EC 4.1.3.38), no gene assigned.
- H2O + GTP => Formamidopyrimidine nucleoside triphosphate in the cytosol. GTP 8,9-hydrolase (EC 3.5.4.16), encoded by EJG15139.1.
- Formamidopyrimidine nucleoside triphosphate + H2O <=> Formate + 2,5-Diaminopyrimidine nucleoside triphosphate + H+ in the cytosol. formamidopyrimidine nucleoside triphosphate amidohydrolase (EC 3.5.4.16), encoded by EJG15139.1.
- 2,5-Diaminopyrimidine nucleoside triphosphate <=> 2,5-Diamino-6-(5'-triphosphoryl-3',4'-trihydroxy-2'-oxopentyl)- amino-4-oxopyrimidine in the cytosol. 2,5-Diaminopyrimidine nucleoside triphosphate mutase (EC 3.5.4.16), encoded by EJG15139.1.
- 2,5-Diamino-6-(5'-triphosphoryl-3',4'-trihydroxy-2'-oxopentyl)- amino-4-oxopyrimidine => 7,8-Dihydroneopterin 3'-triphosphate + H2O in the cytosol. 2-Amino-4-hydroxy-6-(erythro-1,2,3-trihydroxypropyl) dihydropteridine triphosphate hydrolase (EC 3.5.4.16), encoded by EJG15139.1 or EJG15584.1.

Genes: EJG15150.1, EJG15152.1, EJG15139.1, EJG15584.1, EJG14105.1, EJG15296.1

Subsystem: Folate biosynthesis